SRR9275041.asm1 (Gibbons-Lab/2021_microbiome_course_data): Pyrimidine metabolism
Organism: an organism or community that the file does not name
5 reactions and 4 genes.
The model file names no subsystems; reactions are grouped by the subsystem or pathway that their identifiers have in BiGG, VMH, KEGG or MetaCyc, so a group may be only a fragment of its pathway.

reaction | equation | compartment | EC | gene rule | PMID
Beta-ureidopropionase | N-Carbamoyl-beta-alanine + H2O + 2 H+ -> Beta-Alanine + CO2 + Ammonium | cytosol | 3.5.1.6 | k141_23_183 | -
DCTP deaminase | CTP + H2O + H+ -> Ammonium + UTP | cytosol | 3.5.4.13 | k141_47_42 | -
RNTR4_2 | Reduced FMN + UTP -> DUTP + FMN C17H19N4O9P + H2O | cytosol | - | k141_43_196 | -
Pyruvate kinase(5) | H+ + IDP + Phosphoenolpyruvate -> ITP + Pyruvate | cytosol | 2.7.1.40 | k141_21_58 | -
RNTR3_2 | CTP + Reduced FMN -> DCTP + FMN C17H19N4O9P + H2O | cytosol | - | k141_43_196 | -

Genes: k141_23_183, k141_47_42, k141_21_58, k141_43_196